AGORA2 Streptococcus salivarius M18, a genome-scale metabolic model of Streptococcus salivarius M18: subsystems with one or two reactions

Benzoate degradation
- 2-Hydroxymuconate <-> 4-Oxalocrotonate in the cytosol. 4-oxalocrotonate tautomerase (EC 5.3.2.6), encoded by SSALIVM18_RS05165.
- 2-Carboxy-2,5-dihydro-5-oxofuran-2-acetate + H+ -> 5-Oxo-4,5-dihydrofuran-2-acetate + CO2 in the cytosol. 4-carboxymuconolactone decarboxylase (EC 4.1.1.44), encoded by WP_004183222.1.

Zeatin biosynthesis
- ATP + Dimethylallyl diphosphate + H+ <-> Isopentenyladenosine-5-triphosphate + Diphosphate in the cytosol. 2-Isopentenyl-diphosphate:ATP delta2-isopentenyltransferase, encoded by WP_004183111.1 or SSALIVM18_RS07610.
- ADP + Dimethylallyl diphosphate + H+ <-> Isopnetenyladenosine-5-diphosphate + Diphosphate in the cytosol. 2-Isopentenyl-diphosphate:ADP delta2-isopentenyltransferase, encoded by SSALIVM18_RS07610 or WP_004183111.1.

Carbon fixation pathways in prokaryotes
- 3-hydroxypropanoyl-CoA(4-) <-> H2O + acryloyl-CoA(4-) in the cytosol. 3-Hydroxypropionyl-CoA hydro-lyase, encoded by WP_002886652.1.

Aminobenzoate degradation
- 4-nitrophenyl phosphate(2-) + H2O -> H+ + phosphate + 4-Hydroxynitrobenzene, p-Nitrophenol in the cytosol. 4-Nitrophenyl phosphate phosphohydrolase (EC 3.1.3.1, 3.1.3.2, 3.1.3.41), encoded by WP_004182926.1.
- Benzamide + H2O -> benzoate + Ammonium in the cytosol. Acylamide aminohydrolase (EC 3.5.1.4), encoded by SSALIVM18_RS02350.

Steroid metabolism
- Acetyl-CoA + cortisol <-> CoA + Hydrocortisone acetate in the cytosol. Acetyl-CoA:cortisol O-acetyltransferase, encoded by WP_002886354.1.

Biotin metabolism
- Holocarboxylase (biotin covalent bound to Lys residue of apoC) + ATP + Bicarbonate -> ADP + Carboxybiotin-carboxyl-carrier protein + H+ + phosphate in the cytosol. biotin-carboxyl-carrier-protein:carbon-dioxide ligase (ADP-forming), encoded by (SSALIVM18_RS05400 and SSALIVM18_RS01925 and SSALIVM18_RS01935 and unknown gene) or WP_002886303.1.

Atrazine degradation
- Biuret + H2O <-> Allophanate + Ammonium in the cytosol. biuret amidohydrolase, encoded by SSALIVM18_RS02080 or WP_002883663.1 or SSALIVM18_RS00895 or WP_002886693.1.
- Biuret + H2O + H+ <-> CO2 + Ammonium + Urea in the cytosol. Biuret amidohydrolase, encoded by WP_002883663.1 or SSALIVM18_RS02080 or WP_002886693.1 or SSALIVM18_RS00895.

C5-branched dibasic acid metabolism
- (3S)-Citryl-CoA <-> Acetyl-CoA + H+ + Oxaloacetate in the cytosol. (3S)-citryl-CoA oxaloacetate-lyase (acetyl-CoA-forming), encoded by SSALIVM18_RS04040 or WP_002886518.1.
- 2-Oxobutanoate + CO2 <-> H+ + Methyloxaloacetate in the cytosol. methyloxaloacetate carboxy-lyase (2-oxobutanoate-forming), encoded by SSALIVM18_RS07105 or WP_004182973.1.

Toluene degradation
- 4-Methylmuconolactone <-> 3-Methylmuconolactone in the cytosol. 4-Carboxymethyl-4-methylbut-2-en-1,4-olide methylmutase, encoded by WP_002886302.1.

Ascorbate and aldarate metabolism
- D-Galactarate -> 5-Dehydro-4-deoxy-D-glucarate + H2O in the cytosol. galactarate dehydratase (EC 4.2.1.42), encoded by SSALIVM18_RS05810 or WP_002884100.1.
- L-gulono-1,4-lactone + H2O <-> L-gulonate + H+ in the cytosol. L-Gulono-1,4-lactone lactonohydrolase, encoded by WP_002886273.1.

tRNA Charging
- L-Glutamyl-tRNA(Glu) + H+ + NADPH -> L-Glutamate 1-semialdehyde + NADP+ + tRNA (Glu) in the cytosol. glutamyl-tRNA reductase (EC 1.2.1.70), no gene assigned.
- ATP + L-glutamate + tRNA (Glu) -> AMP + L-Glutamyl-tRNA(Glu) + Diphosphate in the cytosol. Glutamyl-tRNA synthetase (EC 6.1.1.17), encoded by SSALIVM18_RS09210.

Geraniol degradation
- H2O + NAD+ + trans-Citral <-> Geranic acid + 2 H+ + NADH in the cytosol. geranial:NAD+ oxidoreductase, encoded by WP_002885363.1 or SSALIVM18_RS03810.

Tetrahydrobiopterin metabolism
- GTP + H2O -> 7,8-dihydroneopterin 3-triphosphate(4-) + Formate + H+ in the cytosol. GTP Cyclohydrolase I (EC 3.5.4.16), encoded by 1074494.5.1457_1.peg.

Glycosphingolipid metabolism
- gibberellin A1(1-) + H2O -> GA2 + D-Galactose in the cytosol. Beta-Galactosidase (EC 3.2.1.23), encoded by WP_004182258.1 or SSALIVM18_RS03375.

Arachidonic acid metabolism
- 5(S)-HPETE(1-) + 2 Reduced glutathione -> 5(S)-HETE + Oxidized glutathione + H2O in the cytosol. Glutathione Peroxidase (EC 1.11.1.9), encoded by WP_004182283.1.

Biosynthesis of siderophore group nonribosomal peptides
- H2O + Isochorismate -> 2,3-Dihydro-2,3-dihydroxybenzoate + Pyruvate in the cytosol. isochorismatase (EC 3.3.2.1), encoded by WP_004183314.1 or WP_004183286.1 or WP_002886984.1 or SSALIVM18_RS08140.

Lipopolysaccharide biosynthesis
- CTP + 3-Deoxy-D-manno-2-octulosonate -> CMP-3-deoxy-D-manno-octulosonate + Diphosphate in the cytosol. 3-deoxy-manno-octulosonate cytidylyltransferase (EC 2.7.7.38), encoded by SSALIVM18_RS01060 or WP_002886458.1.
- dTDP-4-dehydro-6-deoxy-L-mannose(2-) + H+ + NADPH <-> dTDP-L-rhamnose + NADP+ in the cytosol. dTDP-4-dehydrorhamnose reductase, reversible (EC 1.1.1.133), encoded by SSALIVM18_RS02600 or SSALIVM18_RS02600.

Histone phosphorylation
- Protein serine <-> [Protein]-D-serine in the cytosol. [Protein]-L-serine epimerase, encoded by WP_002883619.1 or SSALIVM18_RS01325.
- ATP + Protein histidine -> ADP + H+ + Protein N-pros-phosphohistidine in the cytosol. ATP:protein-L-histidine N(pi)-phosphotransferase, encoded by SSALIVM18_RS09400 or WP_002885831.1.

Limonene and pinene degradation
- cis-2-Methyl-5-isopropylhexa-2,5-dienal + H2O + NAD+ <-> cis-2-Methyl-5-isopropylhexa-2,5-dienoic acid + 2 H+ + NADH in the cytosol. cis-2-Methyl-5-isopropylhexa-2,5-dienal dehydrogenase, encoded by SSALIVM18_RS03810 or WP_002885363.1.
- H2O + NAD+ + trans-2-Methyl-5-isopropylhexa-2,5-dienal <-> 2 H+ + NADH + trans-2-Methyl-5-isopropylhexa-2,5-dienoic acid in the cytosol. trans-2-Methyl-5-isopropylhexa-2,5-dienal dehydrogenase, encoded by WP_002885363.1 or SSALIVM18_RS03810.

Primary amine metabolism
- H2O + N-Methyl-2-oxoglutaramate <-> 2-Oxoglutarate + methylammonium in the cytosol. N-Methyl-2-oxoglutaramate methylamidohydrolase, encoded by WP_004182504.1.

Cyanoamino acid metabolism
- (Z)-Phenylacetaldehyde oxime <-> Benzyl cyanide + H2O in the cytosol. (Z)-phenylacetaldehyde-oxime hydro-lyase, encoded by SSALIVM18_RS08680 or WP_004183444.1.

Oxidative phosphorylation
- H2O + Diphosphate -> H+ + 2 phosphate in the cytosol. Inorganic Diphosphatase (EC 3.6.1.1), encoded by WP_002886641.1 or SSALIVM18_RS01845.

Lipoate metabolism
- ATP + Lipoate <-> lipoyl-AMP(1-) + Diphosphate in the cytosol. RE1944 (EC 2.3.1.65), encoded by SSALIVM18_RS04865.

Isoquinoline alkaloid biosynthesis
- 1,2-Dehydroreticulinium + NADPH <-> NADP+ + (R)-Reticuline in the cytosol. (R)-reticuline:NADP+ oxidoreductase, encoded by WP_002886780.1.

Selenoamino acid metabolism
- H2O + Se-Adenosylselenohomocysteine -> Adenosine + Selenohomocysteine in the cytosol. Se-Adenosylselenohomocysteine Hydrolase (EC 3.3.1.1), encoded by WP_004183314.1 or WP_004183286.1 or SSALIVM18_RS08140 or WP_002886984.1.

ROS detoxification
- 2 H+ + 2 superoxide -> Hydrogen peroxide + O2 in the cytosol. Superoxide Dismutase (EC 1.15.1.1), encoded by SSALIVM18_RS06065.
- Hydrogen peroxide + Reduced thioredoxin -> 2 H2O + Oxidized thioredoxin in the cytosol. hydrogen peroxide reductase (thioredoxin) (EC 1.11.1.7), encoded by WP_002884393.1 or SSALIVM18_RS09070.

Taurine and hypotaurine metabolism
- H2O + Hypotaurine + NAD+ <-> H+ + NADH + Taurine in the cytosol. Hypotaurine:NAD+ Oxidoreductase, encoded by WP_002886666.1.

CoA catabolism
- N-[(R)-pantothenoyl]-L-cysteinate + ATP <-> N-((R)-4-Phosphopantothenoyl)-L-cysteine + ADP + H+ in the cytosol. ATP:Pantothenate 4-Phosphotransferase (EC 2.7.1.33), encoded by SSALIVM18_RS04105.

Bile acid synthesis
- NAD+ + 5beta-cholestane-3alpha,7alpha,26-triol <-> H+ + NADH + 3alpha,7alpha-dihydroxy-5beta-cholestan-26-al in the cytosol. Alcohol Dehydrogenase Bile Acid Biosynthesis, encoded by SSALIVM18_RS04595 or SSALIVM18_RS04310 or SSALIVM18_RS09525.